One subsystem of Oscillatoria-nigro-viridis (paromita98/RECONSTRUCTION-OF-GENOME-SCALE-METABOLIC-MODEL), a genome-scale metabolic model of an organism or community that the file does not name: 3 reactions and 1 gene.

- PPi + ATP <=> ADP + Triphosphate in the cytosol. polyphosphate kinase (EC 2.7.4.1), encoded by NC_019729_1_3255480_3257525.
- H2O + Guanosine 5'-triphosphate,3'-diphosphate => Phosphate + H+ + Guanosine 3',5'-bis(diphosphate) in the cytosol. Guanosine 3'-diphosphate 5'-triphosphate 5'-phosphohydrolase (EC 3.6.1.40), no gene assigned.
- Phosphate + ATP => PPi + ADP in the cytosol. polyphosphate kinase (EC 2.7.4.1), encoded by NC_019729_1_3255480_3257525.

Subsystem: polyphosphate metabolism